AGORA2 Erysipelotrichaceae nov ERR1022417: Arginine and proline metabolism
Organism: Erysipelotrichaceae nov ERR1022417
10 reactions and 10 genes.

1. 5-deoxyadenosine nuclosidase (5DOAN)
   5-Deoxyadenosine + H2O → 5-deoxyribose + Adenine  (cytosol)

2. acetylornithine transaminase (ACOTA), EC 2.6.1.11
   N(2)-acetyl-L-ornithine + 2-Oxoglutarate ⇌ 2-acetamido-5-oxopentanoate + L-glutamate  (cytosol)
   Genes: ERR1022417.contigs.RAST.CDS.410
   MetaNetX MNXR30610

3. glutamate 5-kinase (GLU5K), EC 2.7.2.11
   ATP + L-glutamate → ADP + L-Glutamate 5-phosphate  (cytosol)
   Genes: ERR1022417.contigs.RAST.CDS.2602
   MetaNetX MNXR32778

4. Glutamate-5-semialdehyde dehydrogenase, reversible (G5SDr), EC 1.2.1.41
   L-Glutamate 5-phosphate + H+ + NADPH ⇌ L-Glutamate 5-semialdehyde + NADP+ + phosphate  (cytosol)
   Genes: ERR1022417.contigs.RAST.CDS.2603
   MetaNetX MNXR2454

5. ornithine transacetylase (ORNTAC), EC 2.3.1.35
   N(2)-acetyl-L-ornithine + L-glutamate ⇌ N-acetyl-L-glutamate(2-) + Ornithine  (cytosol)
   Genes: ERR1022417.contigs.RAST.CDS.408
   MetaNetX MNXR32051

6. acetylglutamate kinase (ACGK), EC 2.7.2.8
   N-acetyl-L-glutamate(2-) + ATP → N-acetyl-L-gamma-glutamyl phosphate(3-) + ADP  (cytosol)
   Genes: ERR1022417.contigs.RAST.CDS.409
   MetaNetX MNXR382

7. L-Erythro-4-Hydroxyglutamate:2-Oxoglutarate Aminotransferase (EHGLAT), EC 2.6.1.1
   2-Oxoglutarate + erythro-4-hydroxy-L-glutamate(1-) → 4-hydroxy-2-oxoglutarate(2-) + L-glutamate  (cytosol)
   Genes: ERR1022417.contigs.RAST.CDS.1417 or ERR1022417.contigs.RAST.CDS.2213 or ERR1022417.contigs.RAST.CDS.610
   MetaNetX MNXR33771

8. methylthioadenosine nucleosidase (MTAN), EC 3.2.2.16
   5-Methylthioadenosine + H2O → 5-Methylthio-D-ribose + Adenine  (cytosol)
   Genes: ERR1022417.contigs.RAST.CDS.1847 and ERR1022417.contigs.RAST.CDS.1847
   MetaNetX MNXR3638

9. L-ProlineNADP+ 5-oxidoreductase (P5CRyr), EC 1.5.1.2
   NADP+ + L-proline ⇌ 1-Pyrroline-5-carboxylate + 2 H+ + NADPH  (cytosol)
   Genes: ERR1022417.contigs.RAST.CDS.3338
   MetaNetX MNXR7299

10. L-ProlineNAD+ 5-Oxidoreductase (PRO1x), EC 1.5.1.2, 1.5.99.8
   NAD+ + L-proline → 1-Pyrroline-5-carboxylate + 2 H+ + NADH  (cytosol)
   Genes: ERR1022417.contigs.RAST.CDS.3338
   Rhea 14108; KEGG R01248; MetaNetX MNXR102303

Genes: ERR1022417.contigs.RAST.CDS.409, ERR1022417.contigs.RAST.CDS.410, ERR1022417.contigs.RAST.CDS.1417, ERR1022417.contigs.RAST.CDS.2213, ERR1022417.contigs.RAST.CDS.610, ERR1022417.contigs.RAST.CDS.2603, ERR1022417.contigs.RAST.CDS.2602, ERR1022417.contigs.RAST.CDS.1847, ERR1022417.contigs.RAST.CDS.408, ERR1022417.contigs.RAST.CDS.3338